A KEGG organism pathway
Organism: Fusobacterium animalis 4_8 (Prokaryotes > Bacteria > Fusobacteriota > Fusobacterium)
Projected from a reference pathway through KEGG orthologs, so not all of it need apply to this organism.
Only part of this genome's gene assignments is listed here.

Reaction sequence 1 (genes listed for only part of it)
1. D-Glucose 1-phosphate => dTDP-glucose. Reaction R02328.
2. dTDP-glucose => dTDP-4-oxo-6-deoxy-D-glucose. dTDP-glucose <=> dTDP-4-oxo-6-deoxy-D-glucose + H2O (R06513, EC 4.2.1.46). Catalysed by dTDP-glucose 4,6-dehydratase: HMPREF0409_01004.
3. dTDP-4-oxo-6-deoxy-D-glucose <=> dTDP-4-dehydro-beta-L-rhamnose (R06514, EC 5.1.3.13). Catalysed by dTDP-4-dehydrorhamnose 3,5-epimerase: HMPREF0409_01494.
4. dTDP-4-dehydro-beta-L-rhamnose => dTDP-6-deoxy-beta-L-talose. Reaction R10190 or R02776.

Further reactions
Sedoheptulose 7-phosphate <=> D-glycero-beta-D-manno-Heptose 7-phosphate (R05645, EC 5.3.1.28). Catalysed by D-sedoheptulose 7-phosphate isomerase: HMPREF0409_02359.
D-glycero-beta-D-manno-Heptose 7-phosphate => D-glycero-beta-D-manno-Heptose 1,7-bisphosphate. ATP + D-glycero-beta-D-manno-Heptose 7-phosphate <=> ADP + D-glycero-beta-D-manno-Heptose 1,7-bisphosphate (R05646, EC 2.7.1.167). Catalysed by D-glycero-beta-D-manno-heptose-7-phosphate kinase: HMPREF0409_02075.
D-Ribulose 5-phosphate <=> D-Arabinose 5-phosphate. D-Arabinose 5-phosphate <=> D-Ribulose 5-phosphate (R01530, EC 5.3.1.13). Catalysed by arabinose-5-phosphate isomerase: HMPREF0409_00610.
Sedoheptulose 7-phosphate <=> D-glycero-alpha-D-manno-Heptose 7-phosphate (R09769, EC 5.3.1.28). Catalysed by D-sedoheptulose 7-phosphate isomerase: HMPREF0409_02359.

Name of this pathway: O-Antigen nucleotide sugar biosynthesis - Fusobacterium animalis 4_8
KEGG pathway fus00541
Class: Metabolism > Glycan biosynthesis and metabolism

Modules complete in this genome
CMP-KDO biosynthesis, ribulose-5P => CMP-KDO (M00063)
